One subsystem of BiGGr 562_51573, a genome-scale metabolic model of Escherichia coli (genome 562.51573): 38 reactions and 39 genes.
The model file names no subsystems; reactions are grouped by the subsystem or pathway that their identifiers have in BiGG, VMH, KEGG or MetaCyc, so a group may be only a fragment of its pathway.

- N(2)-acetyl-L-ornithine + H2O -> acetate + L-ornithinium(1+) in the cytosol. acetylornithine deacetylase (EC 3.5.1.14, 3.5.1.16), encoded by JMAGHBGH_00211. Rhea 15941.
- carbamoyl phosphate(2-) + L-ornithinium(1+) <-> L-citrulline + hydron + phosphate in the cytosol. ornithine carbamoyltransferase, encoded by JMAGHBGH_00441 or JMAGHBGH_00441. Rhea 19513.
- L-aspartate(1-) + ATP(4-) + L-citrulline -> adenosine 5'-monophosphate(2-) + (N(omega)-L-arginino)succinate(1-) + hydron + diphosphate(3-) in the cytosol. argininosuccinate synthase (EC 6.3.4.5), encoded by JMAGHBGH_01573. Rhea 10932.
- (N(omega)-L-arginino)succinate(1-) <-> L-argininium(1+) + fumarate(2-) in the cytosol. argininosuccinate lyase (EC 4.3.2.1), encoded by JMAGHBGH_00214. Rhea 24020.
- L-argininium(1+) + hydron -> agmatinium(2+) + CO2 in the cytosol. arginine decarboxylase (EC 4.1.1.19), encoded by JMAGHBGH_03620. Rhea 17641.
- agmatinium(2+) + H2O -> 1,4-butanediammonium + carbamimidic acid in the cytosol. agmatinase (EC 3.5.3.11), encoded by JMAGHBGH_03986. Rhea 13929.
- 2-oxoglutarate(2-) + 1,4-butanediammonium -> 4-ammoniobutanal + L-glutamate(1-) in the cytosol. Putrescine Transaminase (EC 2.6.1.29, 2.6.1.82), encoded by JMAGHBGH_01403. Rhea 23816.
- 4-ammoniobutanal + H2O + NAD(1-) -> gamma-aminobutyric acid + 2 hydron + NADH(2-) in the cytosol. Aminobutyraldehyde dehydrogenase (EC 1.2.1.-, 1.2.1.19, 1.2.1.3), encoded by JMAGHBGH_01686. Rhea 19105.
- gamma-aminobutyric acid + 2-oxoglutarate(2-) -> L-glutamate(1-) + 4-oxobutanoate in the cytosol. 4-aminobutyrate transaminase (EC 2.6.1.19), encoded by JMAGHBGH_02715 or JMAGHBGH_02715. Rhea 23352.
- N(2)-acetyl-L-ornithine + 2-oxoglutarate(2-) <-> 2-acetamido-5-oxopentanoate + L-glutamate(1-) in the cytosol. acetylornithine transaminase (EC 2.6.1.11), encoded by JMAGHBGH_01967 or JMAGHBGH_00987 or JMAGHBGH_02715 or JMAGHBGH_02715. Rhea 18049.
- 2-acetamido-5-oxopentanoate + NADP(3-) + phosphate <-> N-acetyl-L-gamma-glutamyl phosphate(3-) + hydron + NADPH(4-) in the cytosol. N-acetyl-g-glutamyl-phosphate reductase (EC 1.2.1.38), encoded by JMAGHBGH_00212. Rhea 21588.
- L-gamma-glutamyl phosphate(2-) + hydron + NADPH(4-) -> L-glutamic 5-semialdehyde zwitterion + NADP(3-) + phosphate in the cytosol. glutamate-5-semialdehyde dehydrogenase (EC 1.2.1.41), encoded by JMAGHBGH_04574. Rhea 19541.
- L-glutamic 5-semialdehyde zwitterion -> (S)-1-pyrroline-5-carboxylate + H2O + hydron in the cytosol. L-glutamate 5-semialdehyde dehydratase (spontaneous), encoded by GAP. Rhea 28234.
- (S)-S-adenosyl-L-methionine + hydron -> S-adenosylmethioninaminium + CO2 in the cytosol. adenosylmethionine decarboxylase (EC 4.1.1.50), encoded by JMAGHBGH_04659.
- S-adenosylmethioninaminium + 1,4-butanediammonium -> 5'-S-methyl-5'-thioadenosine + hydron + spermidine(3+) in the cytosol. spermidine synthase (EC 2.5.1.16), encoded by JMAGHBGH_04658. Rhea 12721.
- 5'-S-methyl-5'-thioadenosine + H2O -> S-methyl-5-thio-D-ribofuranose + adenine in the cytosol. methylthioadenosine nucleosidase (EC 3.2.2.16, 3.2.2.9), encoded by JMAGHBGH_04619. Rhea 13617.
- (S)-1-pyrroline-5-carboxylate + 2 hydron + NADPH(4-) -> NADP(3-) + L-proline in the cytosol. pyrroline-5-carboxylate reductase (EC 1.5.1.2), encoded by JMAGHBGH_04841. Rhea 14109.
- H2O + NADP(3-) + 4-oxobutanoate -> 2 hydron + NADPH(4-) + succinate(2-) in the cytosol. succinate-semialdehyde dehydrogenase (NADP) (EC 1.2.1.16, 1.2.1.79), encoded by JMAGHBGH_01757 or JMAGHBGH_02716. Rhea 13213.
- 2 H2O + 2 hydron + N(2)-(3-carboxylatopropionyl)-L-arginine(1-) -> CO2 + 2 ammonium + N(2)-succinyl-L-ornithinate(1-) in the cytosol. Succinylarginine dihydrolase (EC 3.5.3.23), encoded by JMAGHBGH_01964. Rhea 19533.
- 2-oxoglutarate(2-) + N(2)-succinyl-L-ornithinate(1-) -> L-glutamate(1-) + N-succinyl-L-glutamic 5-semialdehyde(2-) in the cytosol. Succinylornithine transaminase (EC 2.6.1.81), encoded by JMAGHBGH_01967. Rhea 16953.
- ATP(4-) + L-glutamate(1-) -> ADP(3-) + L-gamma-glutamyl phosphate(2-) in the cytosol. glutamate 5-kinase (EC 2.7.2.11), encoded by JMAGHBGH_04573. Rhea 14877.
- acetyl-CoA(4-) + L-glutamate(1-) -> N-acetyl-L-glutamate(2-) + coenzyme A(4-) + hydron in the cytosol. N-acetylglutamate synthase (EC 2.3.1.1), encoded by JMAGHBGH_04088. Rhea 24292.
- N-acetyl-L-glutamate(2-) + ATP(4-) -> N-acetyl-L-gamma-glutamyl phosphate(3-) + ADP(3-) in the cytosol. acetylglutamate kinase (EC 2.7.2.8), encoded by JMAGHBGH_00213. Rhea 14629.
- hydron + L-ornithinium(1+) -> CO2 + 1,4-butanediammonium in the cytosol. Ornithine Decarboxylase (EC 4.1.1.17), encoded by JMAGHBGH_03959 or JMAGHBGH_02773. Rhea 22964.
- H2O + NAD(1-) + N-succinyl-L-glutamic 5-semialdehyde(2-) -> 2 hydron + NADH(2-) + N-(3-carboxylatopropanoyl)-L-glutamate(3-) in the cytosol. Succinylglutamic semialdehyde dehydrogenase (EC 1.2.1.71), encoded by JMAGHBGH_01965. Rhea 10812.
- H2O + N-(3-carboxylatopropanoyl)-L-glutamate(3-) -> L-glutamate(1-) + succinate(2-) in the cytosol. Succinylglutamate desuccinylase (EC 3.5.1.96), encoded by JMAGHBGH_01963. Rhea 15169.
- L-proline + ubiquinone-8 -> (S)-1-pyrroline-5-carboxylate + hydron + ubiquinol-8 in the cytosol. Proline dehydrogenase (q8), encoded by JMAGHBGH_03802.
- (S)-1-pyrroline-5-carboxylate + 2 H2O + NAD(1-) -> L-glutamate(1-) + hydron + NADH(2-) in the cytosol. 1-pyrroline-5-carboxylate dehydrogenase (EC 1.2.1.88, 1.5.1.12), encoded by JMAGHBGH_03802. Rhea 16417.
- ATP(4-) + glutathionate(1-) + spermidine(3+) -> ADP(3-) + glutathionylspermidinium(2+) + hydron + phosphate in the cytosol. Glutathionylspermidine synthetase (EC 6.3.1.8, 6.3.1.9), encoded by JMAGHBGH_01489. Rhea 21272.
- glutathionylspermidinium(2+) + H2O -> glutathionate(1-) + spermidine(3+) in the cytosol. Glutathionylspermidine amidase (EC 3.5.1.-, 3.5.1.78), encoded by JMAGHBGH_01489. Rhea 17173.
- acetyl-CoA(4-) + spermidine(3+) -> N(1)-acetylspermidinium(2+) + coenzyme A(4-) + hydron in the cytosol. Spermidine acetyltransferase (EC 2.3.1.57), encoded by JMAGHBGH_01785. Rhea 28150.
- acetyl-CoA(4-) + spermidine(3+) -> coenzyme A(4-) + hydron + N(8)-acetylspermidinium(2+) in the cytosol. Spermidine acetyltransferase (N8) (EC 2.3.1.57, 2.6.1.29), encoded by JMAGHBGH_01785. Rhea 28270.
- cadaverine(2+) + S-adenosylmethioninaminium -> 5'-S-methyl-5'-thioadenosine + hydron + aminopropylcadaverine(3+) in the cytosol. aminopropylcadaverine synthase (EC 2.5.1, 2.5.1.16), encoded by JMAGHBGH_04658. Rhea 33387.
- H2O + NAD(1-) + 4-oxobutanoate -> 2 hydron + NADH(2-) + succinate(2-) in the cytosol. succinate-semialdehyde dehydrogenase (NAD) (EC 1.2.1.16, 1.2.1.24), encoded by JMAGHBGH_01757. Rhea 13217.
- L-argininium(1+) + succinyl-CoA(5-) -> coenzyme A(4-) + hydron + N(2)-(3-carboxylatopropionyl)-L-arginine(1-) in the cytosol. Arginine succinyltransferase (EC 2.3.1.109), encoded by JMAGHBGH_01966. Rhea 15185.
- 2 ATP(4-) + L-glutamine + H2O + hydrogencarbonate -> 2 ADP(3-) + carbamoyl phosphate(2-) + L-glutamate(1-) + 2 hydron + phosphate in the cytosol. carbamoyl-phosphate synthase (glutamine-hydrolysing) (EC 6.3.5.5), encoded by JMAGHBGH_00798 and JMAGHBGH_00797. Rhea 18633.
- L-argininium(1+) + hydron -> agmatinium(2+) + CO2 in the periplasm. arginine decarboxylase (EC 4.1.1.19), encoded by JMAGHBGH_03984. Rhea 17641.
- H2O + L-prolinylglycine zwitterion -> glycine + L-proline in the cytosol. aminopeptidase (pro-gly), encoded by JMAGHBGH_03101 or JMAGHBGH_03868 or JMAGHBGH_00447 or JMAGHBGH_04568. Rhea 28799.

Subsystem: Arginine and proline metabolism